A KEGG organism pathway
Organism: Shigella flexneri 8401 (serotype 5b) (Prokaryotes > Bacteria > Enterobacteria > Shigella)
Projected from a reference pathway through KEGG orthologs, so not all of it need apply to this organism.

Reaction sequence 1
1) L-Glutamate => L-Glutamyl-tRNA(Glu). tRNA(Glu) + L-Glutamate + ATP <=> L-Glutamyl-tRNA(Glu) + Diphosphate + AMP (R05578, EC 6.1.1.17). Catalysed by glutamyl-tRNA synthetase: gltX (SFV_2455).
2) L-Glutamyl-tRNA(Glu) => (S)-4-Amino-5-oxopentanoate. L-Glutamyl-tRNA(Glu) + NADPH + H+ <=> (S)-4-Amino-5-oxopentanoate + tRNA(Glu) + NADP+ (R04109, EC 1.2.1.70). Catalysed by glutamyl-tRNA reductase: hemA (SFV_1224).
3) (S)-4-Amino-5-oxopentanoate => 5-Aminolevulinate. 5-Aminolevulinate <=> (S)-4-Amino-5-oxopentanoate (R02272, EC 5.4.3.8). Catalysed by glutamate-1-semialdehyde 2,1-aminomutase: hemL (SFV_0139).
4) 5-Aminolevulinate => Porphobilinogen. 2 5-Aminolevulinate <=> Porphobilinogen + 2 H2O (R00036, EC 4.2.1.24). Catalysed by porphobilinogen synthase: hemB (SFV_0333).
5) Porphobilinogen => Hydroxymethylbilane. 4 Porphobilinogen + H2O <=> Hydroxymethylbilane + 4 Ammonia (R00084, EC 2.5.1.61). Catalysed by hydroxymethylbilane synthase: hemC (SFV_3697).
6) Hydroxymethylbilane => Uroporphyrinogen III. Hydroxymethylbilane <=> Uroporphyrinogen III + H2O (R03165, EC 4.2.1.75). Catalysed by uroporphyrinogen-III synthase: hemD (SFV_3698).
7) Uroporphyrinogen III => Coproporphyrinogen III. Uroporphyrinogen III <=> Coproporphyrinogen III + 4 CO2 (R03197, EC 4.1.1.37). Catalysed by uroporphyrinogen decarboxylase: hemE (SFV_4069).
8) Coproporphyrinogen III => Protoporphyrinogen IX. Coproporphyrinogen III + Oxygen <=> Protoporphyrinogen IX + 2 CO2 + 2 H2O (R03220, EC 1.3.3.3). Catalysed by coproporphyrinogen III oxidase: hemF (SFV_2488). Alternatively: Coproporphyrinogen III + 2 S-Adenosyl-L-methionine <=> Protoporphyrinogen IX + 2 CO2 + 2 L-Methionine + 2 5'-Deoxyadenosine (R06895, EC 1.3.98.3). Catalysed by oxygen-independent coproporphyrinogen III oxidase: hemN (SFV_3634).
9) Protoporphyrinogen IX => Protoporphyrin. Protoporphyrinogen IX + 3 Quinone <=> Protoporphyrin + 3 Hydroquinone (R09489, EC 1.3.5.3). Catalysed by menaquinone-dependent protoporphyrinogen oxidase: hemG (SFV_3650).
10) Protoporphyrin => Heme. Protoporphyrin + Fe2+ <=> Heme + 2 H+ (R00310, EC 4.98.1.1). Catalysed by protoporphyrin/coproporphyrin ferrochelatase: hemH (SFV_0448).

Reaction sequence 2
1) L-Glutamyl-tRNA(Glu) => (S)-4-Amino-5-oxopentanoate. Reaction R04109 (hemA), as in step 2 of reaction sequence 1.
2) (S)-4-Amino-5-oxopentanoate => 5-Aminolevulinate. Reaction R02272 (hemL), as in step 3 of reaction sequence 1.
3) 5-Aminolevulinate => Porphobilinogen. Reaction R00036 (hemB), as in step 4 of reaction sequence 1.
4) Porphobilinogen => Hydroxymethylbilane. Reaction R00084 (hemC), as in step 5 of reaction sequence 1.
5) Hydroxymethylbilane => Uroporphyrinogen III. Reaction R03165 (hemD), as in step 6 of reaction sequence 1.
6) Uroporphyrinogen III => Precorrin 2. 2 S-Adenosyl-L-methionine + Uroporphyrinogen III <=> 2 S-Adenosyl-L-homocysteine + Precorrin 2 (R03194, EC 2.1.1.107). Catalysed by uroporphyrin-III C-methyltransferase / precorrin-2 dehydrogenase / sirohydrochlorin ferrochelatase: cysG (SFV_3374); uroporphyrin-III C-methyltransferase: hemX (SFV_3699).
7) Precorrin 2 => Sirohydrochlorin. Precorrin 2 + NAD+ <=> Sirohydrochlorin + NADH + H+ (R03947, EC 1.3.1.76). Catalysed by uroporphyrin-III C-methyltransferase / precorrin-2 dehydrogenase / sirohydrochlorin ferrochelatase: cysG.
8) Sirohydrochlorin => Siroheme. Siroheme + 2 H+ <=> Fe2+ + Sirohydrochlorin (R02864, EC 4.99.1.4). Catalysed by uroporphyrin-III C-methyltransferase / precorrin-2 dehydrogenase / sirohydrochlorin ferrochelatase: cysG.

Reaction sequence 3 (genes listed for only part of it)
1) Cob(II)yrinate a,c diamide => Adenosyl cobyrinate a,c diamide. 2 ATP + 2 Cob(II)yrinate a,c diamide + [Reduced NADPH---hemoprotein reductase] <=> 2 Triphosphate + 2 Adenosyl cobyrinate a,c diamide + [Oxidized NADPH---hemoprotein reductase] (R12184, EC 2.5.1.17). Catalysed by cob(I)alamin adenosyltransferase: btuR (SFV_1282).
2) Adenosyl cobyrinate a,c diamide => Adenosyl cobyrinate hexaamide. Reaction R05225. No gene is listed for this step.
3) Adenosyl cobyrinate hexaamide => Adenosyl cobinamide. Reaction R07302. No gene is listed for this step.
4) Adenosyl cobinamide => Adenosyl cobinamide phosphate. Adenosyl cobinamide + ATP <=> Adenosyl cobinamide phosphate + ADP (R05221, EC 2.7.1.156). Catalysed by adenosylcobinamide kinase / adenosylcobinamide-phosphate guanylyltransferase: cobU (SFV_2065). Alternatively: Adenosyl cobinamide + GTP <=> Adenosyl cobinamide phosphate + GDP (R06558, EC 2.7.1.156). Catalysed by adenosylcobinamide kinase / adenosylcobinamide-phosphate guanylyltransferase: cobU.
5) Adenosyl cobinamide phosphate => Adenosine-GDP-cobinamide. Adenosyl cobinamide phosphate + GTP <=> Adenosine-GDP-cobinamide + Diphosphate (R05222, EC 2.7.7.62). Catalysed by adenosylcobinamide kinase / adenosylcobinamide-phosphate guanylyltransferase: cobU.
6) New starting compound: Dimethylbenzimidazole => N1-(5-Phospho-alpha-D-ribosyl)-5,6-dimethylbenzimidazole. Nicotinate D-ribonucleotide + Dimethylbenzimidazole <=> Nicotinate + N1-(5-Phospho-alpha-D-ribosyl)-5,6-dimethylbenzimidazole + H+ (R04148, EC 2.4.2.21). Catalysed by nicotinate-nucleotide--dimethylbenzimidazole phosphoribosyltransferase: cobT (SFV_2063).
7) N1-(5-Phospho-alpha-D-ribosyl)-5,6-dimethylbenzimidazole => alpha-Ribazole. N1-(5-Phospho-alpha-D-ribosyl)-5,6-dimethylbenzimidazole + H2O <=> alpha-Ribazole + Orthophosphate (R04594, EC 3.1.3.73). Catalysed by alpha-ribazole phosphatase: phpB (SFV_0688).
8) Adenosine-GDP-cobinamide + alpha-Ribazole => Cobamide coenzyme. Cobamide coenzyme + GMP <=> Adenosine-GDP-cobinamide + alpha-Ribazole (R05223, EC 2.7.8.26). Catalysed by adenosylcobinamide-GDP ribazoletransferase: cobS (SFV_2064).

Further reactions
- Coproporphyrin III => Fe-coproporphyrin III. Fe-coproporphyrin III + 2 H+ <=> Coproporphyrin III + Fe2+ (R11329, EC 4.99.1.9). Catalysed by protoporphyrin/coproporphyrin ferrochelatase: hemH.
- Cob(I)yrinate a,c diamide => Adenosyl cobyrinate a,c diamide. Cob(I)yrinate a,c diamide + ATP <=> Adenosyl cobyrinate a,c diamide + Triphosphate (R05220, EC 2.5.1.17). Catalysed by cob(I)alamin adenosyltransferase: btuR.
- Uroporphyrinogen I => Coproporphyrinogen I. Uroporphyrinogen I <=> Coproporphyrinogen I + 4 CO2 (R04972, EC 4.1.1.37). Catalysed by uroporphyrinogen decarboxylase: hemE.
- Fe2+ => Fe3+. Oxygen + 4 Fe2+ + 4 H+ <=> 4 Fe3+ + 2 H2O (R00078, EC 1.16.3.1). Catalysed by bacterioferritin: bfr (SFV_3342).
- Bilirubin beta-diglucuronide => D-Urobilinogen. Bilirubin beta-diglucuronide + 2 H2O + 3 Reduced acceptor <=> D-Urobilinogen + 2 D-Glucuronate + 3 Acceptor (R04979, EC 3.2.1.31). Catalysed by beta-glucuronidase: uidA (SFV_1633).
- Cob(I)alamin => Cobamide coenzyme. ATP + Cob(I)alamin <=> Triphosphate + Cobamide coenzyme (R01492, EC 2.5.1.17). Catalysed by cob(I)alamin adenosyltransferase: btuR.
- Cobinamide => Adenosyl cobinamide. ATP + Cobinamide <=> Triphosphate + Adenosyl cobinamide (R07268, EC 2.5.1.17). Catalysed by cob(I)alamin adenosyltransferase: btuR.

Compounds on the reference map, across all species
L-Glutamate; Heme; Glycine; L-Threonine; Cobamide coenzyme; 5-Aminolevulinate; Bilirubin; Biliverdin; Cytochrome c; Cob(II)alamin; Siroheme; Cob(I)alamin; Porphobilinogen; Aquacob(III)alamin; Hydroxymethylbilane; Uroporphyrinogen III; Protoporphyrinogen IX; Hemoglobin; Chlorophyllide; Protoporphyrin; Precorrin 2; Uroporphyrin III; 4,5-Dioxopentanoate; Cyanocobalamin; Protochlorophyllide; L-Glutamyl-tRNA(Glu); Transferrin[Fe(II)]2; Dimethylbenzimidazole; Transferrin[Fe(III)]2; (R)-1-Aminopropan-2-ol; Coproporphyrinogen III; Aminoimidazole ribotide; Magnesium protoporphyrin; (S)-4-Amino-5-oxopentanoate; D-1-Aminopropan-2-ol O-phosphate; Magnesium protoporphyrin monomethyl ester; N1-(5-Phospho-alpha-D-ribosyl)-5,6-dimethylbenzimidazole; Chlorophyll a; Chlorophyll b; Uroporphyrinogen I; Uroporphyrin I; Coproporphyrinogen I; Coproporphyrin I; Coproporphyrin III; Precorrin 3A; Cobyrinate; Cobinamide; alpha-Ribazole; Coenzyme F430; Sirohydrochlorin; Apoferritin; Apotransferrin; Oxyhemoglobin; Myoglobin; Cytochrome a; Catalase; Peroxidase; (3Z)-Phycocyanobilin; Bilirubin beta-diglucuronide; L-Urobilinogen; I-Urobilinogen; D-Urobilinogen; L-Urobilin; Urobilin; D-Urobilin; Pheophytin a; Bacteriopheophytin; (3Z)-Phycoerythrobilin; (3Z)-Phytochromobilin; Precorrin 6Y; Precorrin 6X; Hydrogenobyrinate; Precorrin 3B; Precorrin 4; Precorrin 8X; Precorrin 5; Hydrogenobyrinate a,c diamide; Cob(II)yrinate a,c diamide; Cob(I)yrinate a,c diamide; Adenosyl cobyrinate a,c diamide; Adenosyl cobyrinate hexaamide; Adenosyl cobinamide; Adenosyl cobinamide phosphate; Adenosine-GDP-cobinamide; Bacteriochlorophyll a; Bacteriochlorophyll b; Cobalt-sirohydrochlorin; Cobalt-precorrin 4; Cobalt-precorrin 6; Cobalt-dihydro-precorrin 6; Cobalt-precorrin 8; 15,16-Dihydrobiliverdin; 13(1)-Hydroxy-magnesium-protoporphyrin IX 13-monomethyl ester; 13(1)-Oxo-magnesium-protoporphyrin IX 13-monomethyl ester; Divinylprotochlorophyllide; Divinyl chlorophyllide a; Divinylchlorophyll a; Zn-Bacteriochlorophyll a; L-Threonine O-3-phosphate; Fe2+; Fe3+; Heme A; Heme O; Cobalt-precorrin 5A; Cobalt-precorrin 5B; Cobalt-precorrin 7; 7(1)-Hydroxychlorophyllide a; Chlorophyllide b; Cobalt-factor III; Pheophorbide a; Red chlorophyll catabolite; Pyropheophorbide a; Primary fluorescent chlorophyll catabolite; 7(1)-Hydroxychlorophyll a; 3-Vinylbacteriochlorophyllide a; 3-Hydroxyethylbacteriochlorophyllide a; 3-Hydroxyethylchlorophyllide a; Bacteriochlorophyllide a; Bacteriochlorophyllide b; 8-Ethyl-12-methyl-3-vinylbacteriochlorophyllide d; Bacteriochlorophyllide d; Bacteriochlorophyllide c; Bacteriochlorophyll d; Bacteriochlorophyll c; Ferritin; 5-Oxo-delta-bilirubin; Geranylgeranyl bacteriochlorophyllide a; Fe-coproporphyrin III; 8,12-Diethyl-3-vinylbacteriochlorophyllide d; 12-Ethyl-8-propyl-3-vinylbacteriochlorophyllide d; 12-Ethyl-8-isobutyl-3-vinylbacteriochlorophyllide d; 8-Ethyl-12-methylbacteriochlorophyllide d; 8,12-Diethylbacteriochlorophyllide d; 12-Ethyl-8-propylbacteriochlorophyllide d; 12-Ethyl-8-isobutylbacteriochlorophyllide d; Geranylgeranyl bacteriochlorophyllide b; Nickel-sirohydrochlorin; Nickel-sirohydrochlorin a,c-diamide; 15,17(3)-Seco-F430-17(3)-acid; Bacteriochlorophyllide e; Biliverdin-IX-delta; Biliverdin-IX-beta; 5-Hydroxybenzimidazole; 12,18-Didecarboxysiroheme; Dihydro-heme d1; Heme d1; 5-Methoxybenzimidazole; 5-Methoxy-6-methylbenzimidazole

The pathway described above: Porphyrin metabolism - Shigella flexneri 8401 (serotype 5b)
KEGG pathway sfv00860
Class: Metabolism > Metabolism of cofactors and vitamins

Porphyrins are a group of chemical compounds with the backbone ring structure consisting of four linked pyrrole units. Metal complexes of porphyrins, as well as those of corrinoids with the one-carbon shorter ring structure, play important biological roles. They include iron-containing heme, magnesium-containing chlorophyll, nickel-containing coenzyme F430 and cobalt-containing cobamide (such as vitamin B12 coenzyme) as shown in this map.

Modules complete in this genome
- Heme biosynthesis, plants and bacteria, glutamate => heme (M00121)
- Siroheme biosynthesis, glutamyl-tRNA => siroheme (M00846)

Related pathways
- Purine metabolism; Alanine, aspartate and glutamate metabolism; Glycine, serine and threonine metabolism; Riboflavin metabolism
